Fatty acid degradation - Streptomyces sp. SAT1
KEGG pathway strt00071
Organism: Streptomyces sp. SAT1 (Prokaryotes > Bacteria > Actinomycetota > Streptomyces)
Projected from a reference pathway through KEGG orthologs, so not all of it need apply to this organism.
Class: Metabolism > Lipid metabolism

## beta-Oxidation (module M00087, complete in this genome)
Step 1: Palmitoyl-CoA => trans-Hexadec-2-enoyl-CoA. Palmitoyl-CoA + FAD <=> trans-Hexadec-2-enoyl-CoA + FADH2 (R01279, EC 1.3.8.7, 1.3.8.8). Catalysed by acyl-CoA dehydrogenase: A8713_03110, A8713_24955; long-chain-acyl-CoA dehydrogenase: A8713_11085.
Step 2: trans-Hexadec-2-enoyl-CoA <=> (S)-3-Hydroxyhexadecanoyl-CoA. (S)-3-Hydroxyhexadecanoyl-CoA <=> trans-Hexadec-2-enoyl-CoA + H2O (R04738, EC 4.2.1.17). Catalysed by enoyl-CoA hydratase: A8713_22080, A8713_24695; 3-hydroxyacyl-CoA dehydrogenase / enoyl-CoA hydratase / 3-hydroxybutyryl-CoA epimerase: A8713_27215.
Step 3: (S)-3-Hydroxyhexadecanoyl-CoA <=> 3-Oxopalmitoyl-CoA. (S)-3-Hydroxyhexadecanoyl-CoA + NAD+ <=> 3-Oxopalmitoyl-CoA + NADH + H+ (R04737, EC 1.1.1.35). Catalysed by 3-hydroxyacyl-CoA dehydrogenase / enoyl-CoA hydratase / 3-hydroxybutyryl-CoA epimerase: A8713_27215.
Step 4: 3-Oxopalmitoyl-CoA <=> Tetradecanoyl-CoA + Acetyl-CoA. Tetradecanoyl-CoA + Acetyl-CoA <=> CoA + 3-Oxopalmitoyl-CoA (R03991, EC 2.3.1.16). Catalysed by acetyl-CoA acyltransferase: A8713_25085.
Step 5: Tetradecanoyl-CoA => trans-Tetradec-2-enoyl-CoA. Tetradecanoyl-CoA + FAD <=> trans-Tetradec-2-enoyl-CoA + FADH2 (R03990, EC 1.3.8.7, 1.3.8.8). Catalysed by acyl-CoA dehydrogenase: A8713_03110, A8713_24955; long-chain-acyl-CoA dehydrogenase: A8713_11085.
Step 6: trans-Tetradec-2-enoyl-CoA <=> (S)-3-Hydroxytetradecanoyl-CoA. (S)-3-Hydroxytetradecanoyl-CoA <=> trans-Tetradec-2-enoyl-CoA + H2O (R04740, EC 4.2.1.17). Catalysed by enoyl-CoA hydratase: A8713_22080, A8713_24695; 3-hydroxyacyl-CoA dehydrogenase / enoyl-CoA hydratase / 3-hydroxybutyryl-CoA epimerase: A8713_27215.
Step 7: (S)-3-Hydroxytetradecanoyl-CoA <=> 3-Oxotetradecanoyl-CoA. (S)-3-Hydroxytetradecanoyl-CoA + NAD+ <=> 3-Oxotetradecanoyl-CoA + NADH (R04739, EC 1.1.1.35). Catalysed by 3-hydroxyacyl-CoA dehydrogenase / enoyl-CoA hydratase / 3-hydroxybutyryl-CoA epimerase: A8713_27215.
Step 8: 3-Oxotetradecanoyl-CoA <=> Lauroyl-CoA + Acetyl-CoA. Lauroyl-CoA + Acetyl-CoA <=> CoA + 3-Oxotetradecanoyl-CoA (R03858, EC 2.3.1.16). Catalysed by acetyl-CoA acyltransferase: A8713_25085.
Step 9: Lauroyl-CoA => 2-trans-Dodecenoyl-CoA. Lauroyl-CoA + FAD <=> 2-trans-Dodecenoyl-CoA + FADH2 (R03857, EC 1.3.8.7, 1.3.8.8). Catalysed by acyl-CoA dehydrogenase: A8713_03110, A8713_24955; long-chain-acyl-CoA dehydrogenase: A8713_11085.
Step 10: 2-trans-Dodecenoyl-CoA <=> (S)-3-Hydroxydodecanoyl-CoA. (S)-3-Hydroxydodecanoyl-CoA <=> 2-trans-Dodecenoyl-CoA + H2O (R04170, EC 4.2.1.17). Catalysed by enoyl-CoA hydratase: A8713_22080, A8713_24695; 3-hydroxyacyl-CoA dehydrogenase / enoyl-CoA hydratase / 3-hydroxybutyryl-CoA epimerase: A8713_27215.
Step 11: (S)-3-Hydroxydodecanoyl-CoA <=> 3-Oxododecanoyl-CoA. (S)-3-Hydroxydodecanoyl-CoA + NAD+ <=> 3-Oxododecanoyl-CoA + NADH + H+ (R04741, EC 1.1.1.35). Catalysed by 3-hydroxyacyl-CoA dehydrogenase / enoyl-CoA hydratase / 3-hydroxybutyryl-CoA epimerase: A8713_27215.
Step 12: 3-Oxododecanoyl-CoA <=> Decanoyl-CoA + Acetyl-CoA. Decanoyl-CoA + Acetyl-CoA <=> CoA + 3-Oxododecanoyl-CoA (R04742, EC 2.3.1.16). Catalysed by acetyl-CoA acyltransferase: A8713_25085.
Step 13: Decanoyl-CoA => trans-Dec-2-enoyl-CoA. Decanoyl-CoA + FAD <=> trans-Dec-2-enoyl-CoA + FADH2 (R04754, EC 1.3.8.7, 1.3.8.8). Catalysed by acyl-CoA dehydrogenase: A8713_03110, A8713_24955; long-chain-acyl-CoA dehydrogenase: A8713_11085.
Step 14: trans-Dec-2-enoyl-CoA <=> (S)-Hydroxydecanoyl-CoA. (S)-Hydroxydecanoyl-CoA <=> trans-Dec-2-enoyl-CoA + H2O (R04744, EC 4.2.1.17). Catalysed by enoyl-CoA hydratase: A8713_22080, A8713_24695; 3-hydroxyacyl-CoA dehydrogenase / enoyl-CoA hydratase / 3-hydroxybutyryl-CoA epimerase: A8713_27215.
Step 15: (S)-Hydroxydecanoyl-CoA <=> 3-Oxodecanoyl-CoA. Reaction R04743. No gene is listed for this step.
Step 16: 3-Oxodecanoyl-CoA <=> Octanoyl-CoA + Acetyl-CoA. Octanoyl-CoA + Acetyl-CoA <=> CoA + 3-Oxodecanoyl-CoA (R03778, EC 2.3.1.16). Catalysed by acetyl-CoA acyltransferase: A8713_25085.
Step 17: Octanoyl-CoA => trans-Oct-2-enoyl-CoA. Octanoyl-CoA + FAD <=> trans-Oct-2-enoyl-CoA + FADH2 (R03777, EC 1.3.8.7, 1.3.8.8). Catalysed by acyl-CoA dehydrogenase: A8713_03110, A8713_24955; long-chain-acyl-CoA dehydrogenase: A8713_11085.
Step 18: trans-Oct-2-enoyl-CoA <=> (S)-3-Hydroxyoctanoyl-CoA. (S)-3-Hydroxyoctanoyl-CoA <=> trans-Oct-2-enoyl-CoA + H2O (R04746, EC 4.2.1.17). Catalysed by enoyl-CoA hydratase: A8713_22080, A8713_24695; 3-hydroxyacyl-CoA dehydrogenase / enoyl-CoA hydratase / 3-hydroxybutyryl-CoA epimerase: A8713_27215.
Step 19: (S)-3-Hydroxyoctanoyl-CoA <=> 3-Oxooctanoyl-CoA. (S)-3-Hydroxyoctanoyl-CoA + NAD+ <=> 3-Oxooctanoyl-CoA + NADH + H+ (R04745, EC 1.1.1.35). Catalysed by 3-hydroxyacyl-CoA dehydrogenase / enoyl-CoA hydratase / 3-hydroxybutyryl-CoA epimerase: A8713_27215.
Step 20: 3-Oxooctanoyl-CoA <=> Hexanoyl-CoA + Acetyl-CoA. Hexanoyl-CoA + Acetyl-CoA <=> CoA + 3-Oxooctanoyl-CoA (R04747, EC 2.3.1.16). Catalysed by acetyl-CoA acyltransferase: A8713_25085.
Step 21: Hexanoyl-CoA => trans-Hex-2-enoyl-CoA. Hexanoyl-CoA + FAD <=> trans-Hex-2-enoyl-CoA + FADH2 (R04751, EC 1.3.8.7, 1.3.8.8). Catalysed by acyl-CoA dehydrogenase: A8713_03110, A8713_24955; long-chain-acyl-CoA dehydrogenase: A8713_11085.
Step 22: trans-Hex-2-enoyl-CoA <=> (S)-Hydroxyhexanoyl-CoA. (S)-Hydroxyhexanoyl-CoA <=> trans-Hex-2-enoyl-CoA + H2O (R04749, EC 4.2.1.17). Catalysed by enoyl-CoA hydratase: A8713_22080, A8713_24695; 3-hydroxyacyl-CoA dehydrogenase / enoyl-CoA hydratase / 3-hydroxybutyryl-CoA epimerase: A8713_27215.
Step 23: (S)-Hydroxyhexanoyl-CoA <=> 3-Oxohexanoyl-CoA. (S)-Hydroxyhexanoyl-CoA + NAD+ <=> 3-Oxohexanoyl-CoA + NADH + H+ (R04748, EC 1.1.1.35). Catalysed by 3-hydroxyacyl-CoA dehydrogenase / enoyl-CoA hydratase / 3-hydroxybutyryl-CoA epimerase: A8713_27215.
Step 24: 3-Oxohexanoyl-CoA <=> Butanoyl-CoA + Acetyl-CoA. Acetyl-CoA + Butanoyl-CoA <=> CoA + 3-Oxohexanoyl-CoA (R01177, EC 2.3.1.16, 2.3.1.9). Catalysed by acetyl-CoA C-acetyltransferase: A8713_12500, A8713_18100, A8713_21775, A8713_27210; acetyl-CoA acyltransferase: A8713_25085.
Step 25: Butanoyl-CoA => Crotonoyl-CoA. Butanoyl-CoA + FAD <=> FADH2 + Crotonoyl-CoA (R01175, EC 1.3.8.7). Catalysed by acyl-CoA dehydrogenase: A8713_03110, A8713_24955.
Step 26: Crotonoyl-CoA <=> (S)-3-Hydroxybutanoyl-CoA. (S)-3-Hydroxybutanoyl-CoA <=> Crotonoyl-CoA + H2O (R03026, EC 4.2.1.17). Catalysed by enoyl-CoA hydratase: A8713_22080, A8713_24695; 3-hydroxyacyl-CoA dehydrogenase / enoyl-CoA hydratase / 3-hydroxybutyryl-CoA epimerase: A8713_27215.
Step 27: (S)-3-Hydroxybutanoyl-CoA <=> Acetoacetyl-CoA. (S)-3-Hydroxybutanoyl-CoA + NAD+ <=> Acetoacetyl-CoA + NADH + H+ (R01975, EC 1.1.1.35). Catalysed by 3-hydroxyacyl-CoA dehydrogenase / enoyl-CoA hydratase / 3-hydroxybutyryl-CoA epimerase: A8713_27215.
Step 28: Acetoacetyl-CoA <=> Acetyl-CoA. 2 Acetyl-CoA <=> CoA + Acetoacetyl-CoA (R00238, EC 2.3.1.16, 2.3.1.9). Catalysed by acetyl-CoA C-acetyltransferase: A8713_12500, A8713_18100, A8713_21775, A8713_27210; acetyl-CoA acyltransferase: A8713_25085.

## Further reactions
- Hexadecanoic acid <=> Palmitoyl-CoA. ATP + Hexadecanoic acid + CoA <=> AMP + Palmitoyl-CoA + Diphosphate (R01280, EC 6.2.1.3). Catalysed by long-chain-fatty-acid---CoA ligase: A8713_06070, A8713_08080, A8713_10000, A8713_15835, A8713_26675, A8713_27800, A8713_30365.
- (S)-3-Hydroxybutanoyl-CoA <=> (R)-3-Hydroxybutanoyl-CoA (R03276, EC 5.1.2.3). Catalysed by 3-hydroxyacyl-CoA dehydrogenase / enoyl-CoA hydratase / 3-hydroxybutyryl-CoA epimerase: A8713_27215.
- Glutaryl-CoA => Crotonoyl-CoA. Glutaryl-CoA + FAD <=> FADH2 + Crotonoyl-CoA + CO2 (R02487, EC 1.3.8.6). Catalysed by glutaryl-CoA dehydrogenase: A8713_06330.
- Primary alcohol <=> Aldehyde. Primary alcohol + NAD+ <=> Aldehyde + NADH + H+ (R00623, EC 1.1.1.1). Catalysed by S-(hydroxymethyl)glutathione dehydrogenase / alcohol dehydrogenase: A8713_06145; alcohol dehydrogenase, propanol-preferring: A8713_28185.
- Aldehyde <=> Fatty acid. Aldehyde + NAD+ + H2O <=> Fatty acid + NADH + H+ (R00631, EC 1.2.1.3). Catalysed by aldehyde dehydrogenase (NAD+): A8713_06150, A8713_17315, A8713_19715.
- Oxidized rubredoxin => Reduced rubredoxin. 2 Reduced rubredoxin + NAD+ + H+ <=> 2 Oxidized rubredoxin + NADH (R02000, EC 1.18.1.3). Catalysed by 3-phenylpropionate/trans-cinnamate dioxygenase ferredoxin reductase component: A8713_00890, A8713_07955, A8713_09570.

## Compounds on the reference map, across all species
CoA; Acetyl-CoA; Aldehyde; Butanoyl-CoA; Palmitoyl-CoA; Fatty acid; Primary alcohol; Acyl-carrier protein; Hexadecanoic acid; Acetoacetyl-CoA; Reduced rubredoxin; Oxidized rubredoxin; Glutarate; Hexadecanal; Glutaryl-CoA; Long-chain fatty acid; 1-Hexadecanol; Crotonoyl-CoA; (S)-3-Hydroxybutanoyl-CoA; Alkane; Lauroyl-CoA; Octanoyl-CoA; Tetradecanoyl-CoA; L-Palmitoylcarnitine; 2-trans-Dodecenoyl-CoA; omega-Hydroxy fatty acid; (R)-3-Hydroxybutanoyl-CoA; alpha-Hydroxy fatty acid; (S)-3-Hydroxyhexadecanoyl-CoA; 3-Oxopalmitoyl-CoA; (S)-3-Hydroxytetradecanoyl-CoA; 3-Oxotetradecanoyl-CoA; (S)-3-Hydroxydodecanoyl-CoA; 3-Oxododecanoyl-CoA; (S)-Hydroxydecanoyl-CoA; 3-Oxodecanoyl-CoA; (S)-3-Hydroxyoctanoyl-CoA; 3-Oxooctanoyl-CoA; (S)-Hydroxyhexanoyl-CoA; 3-Oxohexanoyl-CoA; Hexanoyl-CoA; trans-Hex-2-enoyl-CoA; trans-Hexadec-2-enoyl-CoA; trans-Tetradec-2-enoyl-CoA; Decanoyl-CoA; trans-Dec-2-enoyl-CoA; trans-Oct-2-enoyl-CoA; trans,cis-Lauro-2,6-dienoyl-CoA; cis,cis-3,6-Dodecadienoyl-CoA; Long-chain acyl-[acyl-carrier protein]

## Modules complete in this genome
- beta-Oxidation, acyl-CoA synthesis (M00086)
- beta-Oxidation (M00087)

## Related pathways
- Citrate cycle (TCA cycle); Fatty acid biosynthesis; Glycerolipid metabolism; Glyoxylate and dicarboxylate metabolism; Butanoate metabolism
